# De Novo Triacylglycerol Biosynthesis TG(16:0/18:0/18:4(6Z,9Z,12Z,15Z)) (SMP0095965, PW096988)

Organism: Drosophila melanogaster
Category: Metabolic

## Description
A triglyceride (TG, triacylglycerol, TAG, or triacylglyceride) is an ester derived from glycerol and three fatty acids. Triglycerides are the main constituents of body fat in humans and other animals, as well as vegetable fat (Wikipedia). De novo biosynthesis of triglycerides is also known as the phosphatidic acid pathway. All membrane-localized enzymes are coloured dark green in the image. First, dihydroxyacetone phosphate (or glycerone phosphate) from glycolysis is used by the cytoplasmic enzyme glycerol-3-phosphate dehydrogenase [NAD(+)] to synthesize sn-glycerol 3-phosphate. Second, the mitochondrial outer membrane enzyme glycerol-3-phosphate acyltransferase esterifies an acyl-group to the sn-1 position of sn-glycerol 3-phosphate to form 1-acyl-sn-glycerol 3-phosphate (lysophosphatidic acid or LPA). The next three steps are localized to the endoplasmic reticulum membrane. The enzyme 1-acyl-sn-glycerol-3-phosphate acyltransferase converts LPA into phosphatidic acid (1,2-diacyl-sn-glycerol 3-phosphate) by esterifying an acyl-group to the sn-2 position of the glycerol backbone. Next, phosphatidate phosphatase catalyzes the conversion of phosphatidic acid into diacylglycerol. Last, the enzyme diacylglycerol O-acyltransferase synthesizes triacylglycerol from diacylglycerol and a fatty acyl-CoA.

## Steps
1. NADH + Dihydroxyacetone phosphate + Hydrogen Ion => NAD + Glycerol 3-phosphate; enzyme: Glycerol-3-phosphate dehydrogenase [NAD(+)], cytoplasmic (Gpdh)
2. Palmityl-CoA + Glycerol 3-phosphate => Coenzyme A + LPA(16:0/0:0); enzyme: BcDNA.GH07066 (mino)
3. Transport: LPA(16:0/0:0) [Mitochondrial Outer Membrane] => LPA(16:0/0:0) [Endoplasmic Reticulum Membrane]
4. Stearoyl-CoA + LPA(16:0/0:0) => Coenzyme A + PA(16:0/18:0); enzyme: 1-acyl-sn-glycerol-3-phosphate acyltransferase (Agpat1)
5. Water + PA(16:0/18:0) => DG(16:0/18:0/0:0) + Phosphate; enzyme: Phosphatidate phosphatase (wun)
6. DG(16:0/18:0/0:0) + Stearidonoyl-CoA => Coenzyme A + TG(16:0/18:0/18:4(6Z,9Z,12Z,15Z)); enzyme: O-acyltransferase (CG8112)

## Linked pathways
Glycolysis via Dihydroxyacetone phosphate

## Proteins
Putative phosphatidate phosphatase (wun, Q9V576); BcDNA.GH07066 (mino, Q9Y137); O-acyltransferase (CG8112, Q8MYW9); 1-acyl-sn-glycerol-3-phosphate acyltransferase (Agpat1, Q9VYJ4); Glycerol-3-phosphate dehydrogenase [NAD(+)], cytoplasmic (Gpdh, Q9VML0)

## Metabolites
Coenzyme A; DG(16:0/18:0/0:0); Dihydroxyacetone phosphate; Glycerol 3-phosphate; Hydrogen Ion; LPA(16:0/0:0); NAD; NADH; PA(16:0/18:0); Palmityl-CoA; Phosphate; Stearidonoyl-CoA; Stearoyl-CoA; TG(16:0/18:0/18:4(6Z,9Z,12Z,15Z)); Water